Biosynthesis of cofactors - Leptolyngbya sp. O-77 (part 2 of 2)
KEGG pathway let01240
Organism: Leptolyngbya sp. O-77 (Prokaryotes > Bacteria > Cyanobacteriota > Leptolyngbya)
Projected from a reference pathway through KEGG orthologs, so not all of it need apply to this organism.

Riboflavin biosynthesis, plants and bacteria, GTP => riboflavin/FMN/FAD (module M00125, partly present)
(1) GTP => 2,5-Diamino-6-(5-phospho-D-ribosylamino)pyrimidin-4(3H)-one. GTP + 4 H2O <=> Formate + 2,5-Diamino-6-(5-phospho-D-ribosylamino)pyrimidin-4(3H)-one + 2 Orthophosphate (R00425, EC 3.5.4.25). Catalysed by GTP cyclohydrolase II: ribA_1 (O77CONTIG1_01956); 3,4-dihydroxy 2-butanone 4-phosphate synthase / GTP cyclohydrolase II: ribBA (O77CONTIG1_03032).
(2) 2,5-Diamino-6-(5-phospho-D-ribosylamino)pyrimidin-4(3H)-one => 5-Amino-6-(5'-phosphoribosylamino)uracil. 2,5-Diamino-6-(5-phospho-D-ribosylamino)pyrimidin-4(3H)-one + H2O <=> 5-Amino-6-(5'-phosphoribosylamino)uracil + Ammonia (R03459, EC 3.5.4.26). Catalysed by diaminohydroxyphosphoribosylaminopyrimidine deaminase / 5-amino-6-(5-phosphoribosylamino)uracil reductase: ribD (O77CONTIG1_03949).
(3) 5-Amino-6-(5'-phosphoribosylamino)uracil => 5-Amino-6-(5'-phospho-D-ribitylamino)uracil. 5-Amino-6-(5'-phospho-D-ribitylamino)uracil + NADP+ <=> 5-Amino-6-(5'-phosphoribosylamino)uracil + NADPH + H+ (R03458, EC 1.1.1.193). Catalysed by diaminohydroxyphosphoribosylaminopyrimidine deaminase / 5-amino-6-(5-phosphoribosylamino)uracil reductase: ribD.
(4) 5-Amino-6-(5'-phospho-D-ribitylamino)uracil => 5-Amino-6-(1-D-ribitylamino)uracil. Reaction R07280. No gene is listed for this step.
(5) New starting compound: D-Ribulose 5-phosphate => L-3,4-Dihydroxybutan-2-one 4-phosphate. D-Ribulose 5-phosphate <=> L-3,4-Dihydroxybutan-2-one 4-phosphate + Formate (R07281, EC 4.1.99.12). Catalysed by 3,4-dihydroxy 2-butanone 4-phosphate synthase / GTP cyclohydrolase II: ribBA.
(6) 5-Amino-6-(1-D-ribitylamino)uracil + L-3,4-Dihydroxybutan-2-one 4-phosphate => 6,7-Dimethyl-8-(D-ribityl)lumazine. 5-Amino-6-(1-D-ribitylamino)uracil + L-3,4-Dihydroxybutan-2-one 4-phosphate <=> 6,7-Dimethyl-8-(D-ribityl)lumazine + 2 H2O + Orthophosphate (R04457, EC 2.5.1.78). Catalysed by 6,7-dimethyl-8-ribityllumazine synthase: ribH_2 (O77CONTIG1_01259).
(7) 6,7-Dimethyl-8-(D-ribityl)lumazine => Riboflavin. 2 6,7-Dimethyl-8-(D-ribityl)lumazine <=> Riboflavin + 5-Amino-6-(1-D-ribitylamino)uracil (R00066, EC 2.5.1.9). Catalysed by riboflavin synthase: ribE (O77CONTIG1_02728).
(8) Riboflavin => FMN. ATP + Riboflavin <=> ADP + FMN (R00549, EC 2.7.1.26). Catalysed by riboflavin kinase / FMN adenylyltransferase: ribF (O77CONTIG1_00708).
(9) FMN => FAD. ATP + FMN <=> Diphosphate + FAD (R00161, EC 2.7.7.2). Catalysed by riboflavin kinase / FMN adenylyltransferase: ribF.

Cobalamin biosynthesis, cobyrinate a,c-diamide => cobalamin (module M00122, partly present)
(1) Cob(II)yrinate a,c diamide => Adenosyl cobyrinate a,c diamide. 2 ATP + 2 Cob(II)yrinate a,c diamide + [Reduced NADPH---hemoprotein reductase] <=> 2 Triphosphate + 2 Adenosyl cobyrinate a,c diamide + [Oxidized NADPH---hemoprotein reductase] (R12184, EC 2.5.1.17). Catalysed by cob(I)alamin adenosyltransferase: btuR_1 (O77CONTIG1_00649); cob(I)alamin adenosyltransferase: btuR_2 (O77CONTIG1_02655), cobO (O77CONTIG1_03540).
(2) Adenosyl cobyrinate a,c diamide => Adenosyl cobyrinate hexaamide. Adenosyl cobyrinate a,c diamide + 4 L-Glutamine + 4 ATP + 4 H2O <=> Adenosyl cobyrinate hexaamide + 4 L-Glutamate + 4 Orthophosphate + 4 ADP (R05225, EC 6.3.5.10). Catalysed by adenosylcobyric acid synthase: cobQ (O77CONTIG1_01655).
(3) Adenosyl cobyrinate hexaamide => Adenosyl cobinamide. ATP + Adenosyl cobyrinate hexaamide + (R)-1-Aminopropan-2-ol <=> ADP + Orthophosphate + Adenosyl cobinamide (R07302, EC 6.3.1.10). Catalysed by adenosylcobinamide-phosphate synthase: O77CONTIG1_02636.
(4) Adenosyl cobinamide => Adenosyl cobinamide phosphate. Adenosyl cobinamide + ATP <=> Adenosyl cobinamide phosphate + ADP (R05221, EC 2.7.1.156). Catalysed by adenosylcobinamide kinase / adenosylcobinamide-phosphate guanylyltransferase: cobP (O77CONTIG1_02591). Alternatively: Adenosyl cobinamide + GTP <=> Adenosyl cobinamide phosphate + GDP (R06558, EC 2.7.1.156). Catalysed by adenosylcobinamide kinase / adenosylcobinamide-phosphate guanylyltransferase: cobP.
Alternative to steps 3-4: Adenosyl cobyrinate hexaamide => Adenosyl cobinamide phosphate. Adenosyl cobyrinate hexaamide + D-1-Aminopropan-2-ol O-phosphate + ATP <=> Adenosyl cobinamide phosphate + ADP + Orthophosphate (R06529, EC 6.3.1.10). Catalysed by adenosylcobinamide-phosphate synthase: O77CONTIG1_02636.
(5) Adenosyl cobinamide phosphate => Adenosine-GDP-cobinamide. Adenosyl cobinamide phosphate + GTP <=> Adenosine-GDP-cobinamide + Diphosphate (R05222, EC 2.7.7.62). Catalysed by adenosylcobinamide kinase / adenosylcobinamide-phosphate guanylyltransferase: cobP.
(6) New starting compound: Dimethylbenzimidazole => N1-(5-Phospho-alpha-D-ribosyl)-5,6-dimethylbenzimidazole. Reaction R04148. No gene is listed for this step.
(7) N1-(5-Phospho-alpha-D-ribosyl)-5,6-dimethylbenzimidazole => alpha-Ribazole. Reaction R04594. No gene is listed for this step.
(8) Adenosine-GDP-cobinamide + alpha-Ribazole => Cobamide coenzyme. Cobamide coenzyme + GMP <=> Adenosine-GDP-cobinamide + alpha-Ribazole (R05223, EC 2.7.8.26). Catalysed by adenosylcobinamide-GDP ribazoletransferase: cobS (O77CONTIG1_04526).

De novo pyrimidine biosynthesis, glutamine (+ PRPP) => UMP (module M00051, partly present)
(1) L-Glutamine => Carbamoyl phosphate. 2 ATP + L-Glutamine + HCO3- + H2O <=> 2 ADP + Orthophosphate + L-Glutamate + Carbamoyl phosphate (R00575, EC 6.3.5.5). Catalysed by carbamoyl-phosphate synthase large subunit: carB (O77CONTIG1_00674); carbamoyl-phosphate synthase small subunit: carA (O77CONTIG1_01567).
(2) Carbamoyl phosphate => N-Carbamoyl-L-aspartate. Carbamoyl phosphate + L-Aspartate <=> Orthophosphate + N-Carbamoyl-L-aspartate (R01397, EC 2.1.3.2). Catalysed by aspartate carbamoyltransferase catalytic subunit: pyrB (O77CONTIG1_01501).
(3) N-Carbamoyl-L-aspartate => (S)-Dihydroorotate. (S)-Dihydroorotate + H2O <=> N-Carbamoyl-L-aspartate (R01993, EC 3.5.2.3). Catalysed by dihydroorotase: pyrC_1 (O77CONTIG1_03163), pyrC_2 (O77CONTIG1_03898).
(4) (S)-Dihydroorotate => Orotate. (S)-Dihydroorotate + Quinone <=> Orotate + Hydroquinone (R01868, EC 1.3.5.2). Catalysed by dihydroorotate dehydrogenase: pyrD_2 (O77CONTIG1_02754).
(5) Orotate + 5-Phospho-alpha-D-ribose 1-diphosphate => Orotidine 5'-phosphate. Orotidine 5'-phosphate + Diphosphate <=> Orotate + 5-Phospho-alpha-D-ribose 1-diphosphate (R01870, EC 2.4.2.10). Catalysed by orotate phosphoribosyltransferase: pyrE (O77CONTIG1_04647).
(6) Orotidine 5'-phosphate => UMP. Orotidine 5'-phosphate <=> UMP + CO2 (R00965, EC 4.1.1.23). Catalysed by orotidine-5'-phosphate decarboxylase: pyrF (O77CONTIG1_04383).

Thiamine biosynthesis, prokaryotes, AIR (+ DXP/tyrosine) => TMP/TPP (module M00127, partly present)
(1) Sulfur-carrier protein => Adenylyl-[sulfur-carrier protein]. Reaction R07459. No gene is listed for this step.
(2) Adenylyl-[sulfur-carrier protein] => Thiocarboxy-[sulfur-carrier protein]. Reaction R07461. No gene is listed for this step.
(3) New starting compound: L-Tyrosine => Iminoglycine. Reaction R10246. No gene is listed for this step.
(4) 1-Deoxy-D-xylulose 5-phosphate + Iminoglycine + Thiocarboxy-[sulfur-carrier protein] => 2-[(2R,5Z)-2-Carboxy-4-methylthiazol-5(2H)-ylidene]ethyl phosphate. 1-Deoxy-D-xylulose 5-phosphate + Iminoglycine + Thiocarboxy-[sulfur-carrier protein] <=> 2-[(2R,5Z)-2-Carboxy-4-methylthiazol-5(2H)-ylidene]ethyl phosphate + Sulfur-carrier protein + 2 H2O (R10247, EC 2.8.1.10). Catalysed by thiazole synthase: thiG (O77CONTIG1_00007).
(5) 2-[(2R,5Z)-2-Carboxy-4-methylthiazol-5(2H)-ylidene]ethyl phosphate => 2-(2-Carboxy-4-methylthiazol-5-yl)ethyl phosphate. Reaction R09977. No gene is listed for this step.
(6) New starting compound: Aminoimidazole ribotide => 4-Amino-2-methyl-5-(phosphooxymethyl)pyrimidine. Aminoimidazole ribotide + S-Adenosyl-L-methionine <=> 4-Amino-2-methyl-5-(phosphooxymethyl)pyrimidine + 5'-Deoxyadenosine + L-Methionine + Formate + CO (R03472, EC 4.1.99.17). Catalysed by phosphomethylpyrimidine synthase: thiC (O77CONTIG1_00803).
(7) 4-Amino-2-methyl-5-(phosphooxymethyl)pyrimidine => 4-Amino-5-hydroxymethyl-2-methylpyrimidine diphosphate. ATP + 4-Amino-2-methyl-5-(phosphooxymethyl)pyrimidine <=> ADP + 4-Amino-5-hydroxymethyl-2-methylpyrimidine diphosphate (R04509, EC 2.7.4.7). Catalysed by hydroxymethylpyrimidine/phosphomethylpyrimidine kinase: pdxK (O77CONTIG1_02050).
(8) 4-Amino-5-hydroxymethyl-2-methylpyrimidine diphosphate + 2-(2-Carboxy-4-methylthiazol-5-yl)ethyl phosphate => Thiamin monophosphate. 4-Amino-5-hydroxymethyl-2-methylpyrimidine diphosphate + 2-(2-Carboxy-4-methylthiazol-5-yl)ethyl phosphate <=> Thiamin monophosphate + Diphosphate + CO2 (R10712, EC 2.5.1.3). Catalysed by thiamine-phosphate pyrophosphorylase: thiE (O77CONTIG1_04448).
(9) Thiamin monophosphate => Thiamin diphosphate. ATP + Thiamin monophosphate <=> ADP + Thiamin diphosphate (R00617, EC 2.7.4.16). Catalysed by thiamine-monophosphate kinase: thiL_1 (O77CONTIG1_01916).

Pantothenate biosynthesis, valine/L-aspartate => pantothenate (module M00119, partly present)
(1) L-Valine <=> 3-Methyl-2-oxobutanoic acid. L-Valine + 2-Oxoglutarate <=> 3-Methyl-2-oxobutanoic acid + L-Glutamate (R01214, EC 2.6.1.42). Catalysed by branched-chain amino acid aminotransferase: ilvE (O77CONTIG1_01013).
(2) 3-Methyl-2-oxobutanoic acid => 2-Dehydropantoate. 5,10-Methylenetetrahydrofolate + 3-Methyl-2-oxobutanoic acid + H2O <=> Tetrahydrofolate + 2-Dehydropantoate (R01226, EC 2.1.2.11). Catalysed by 3-methyl-2-oxobutanoate hydroxymethyltransferase: panB (O77CONTIG1_02667).
(3) 2-Dehydropantoate => (R)-Pantoate. (R)-Pantoate + NADP+ <=> 2-Dehydropantoate + NADPH + H+ (R02472, EC 1.1.1.169). Catalysed by 2-dehydropantoate 2-reductase: O77CONTIG1_00277.
(4) New starting compound: L-Aspartate => beta-Alanine. Reaction R00489. No gene is listed for this step.
(5) (R)-Pantoate + beta-Alanine => Pantothenate. ATP + (R)-Pantoate + beta-Alanine <=> AMP + Diphosphate + Pantothenate (R02473, EC 6.3.2.1). Catalysed by pantoate ligase / CMP/dCMP kinase: panC (O77CONTIG1_03019).

C1-unit interconversion, prokaryotes (module M00140, partly present)
(1) Tetrahydrofolate => 5,10-Methylenetetrahydrofolate. 5,10-Methylenetetrahydrofolate + Glycine + H2O <=> Tetrahydrofolate + L-Serine (R00945, EC 2.1.2.1). Catalysed by glycine hydroxymethyltransferase: glyA (O77CONTIG1_01207).
(2) 5,10-Methylenetetrahydrofolate <=> 5,10-Methenyltetrahydrofolate. 5,10-Methylenetetrahydrofolate + NADP+ <=> 5,10-Methenyltetrahydrofolate + NADPH (R01220, EC 1.5.1.5). Catalysed by methylenetetrahydrofolate dehydrogenase (NADP+) / methenyltetrahydrofolate cyclohydrolase: folD (O77CONTIG1_01453).
(3) 5,10-Methenyltetrahydrofolate <=> 10-Formyltetrahydrofolate. 5,10-Methenyltetrahydrofolate + H2O <=> 10-Formyltetrahydrofolate + H+ (R01655, EC 3.5.4.9). Catalysed by methylenetetrahydrofolate dehydrogenase (NADP+) / methenyltetrahydrofolate cyclohydrolase: folD.
(4) 10-Formyltetrahydrofolate => Tetrahydrofolate. Reaction R00943. No gene is listed for this step.

Further reactions
Chorismate <=> 4-Hydroxybenzoate. 4-Hydroxybenzoate + Pyruvate <=> Chorismate (R01302, EC 4.1.3.40). Catalysed by chorismate lyase: ubiC (O77CONTIG1_00717).
4-Hydroxybenzoate + all-trans-Polyprenyl diphosphate => 4-Hydroxy-3-polyprenylbenzoate. all-trans-Polyprenyl diphosphate + 4-Hydroxybenzoate <=> 4-Hydroxy-3-polyprenylbenzoate + Diphosphate (R05000, EC 2.5.1.39). Catalysed by 4-hydroxybenzoate polyprenyltransferase: ubiA (O77CONTIG1_00035).
4-Hydroxy-3-polyprenylbenzoate => 2-Polyprenylphenol. 2-Polyprenylphenol + CO2 <=> 4-Hydroxy-3-polyprenylbenzoate (R04985, EC 4.1.1.98). Catalysed by 4-hydroxy-3-polyprenylbenzoate decarboxylase: ubiD (O77CONTIG1_00845); flavin prenyltransferase: O77CONTIG1_01347.
2-Polyprenyl-6-methoxyphenol => 2-Methoxy-6-all-trans-polyprenyl-1,4-benzoquinol. 2-Polyprenyl-6-methoxyphenol + Oxygen <=> 2-Methoxy-6-all-trans-polyprenyl-1,4-benzoquinol + H2O (R12658, EC 1.14.13.-). Catalysed by 2-octaprenyl-6-methoxyphenol hydroxylase: ubiH (O77CONTIG1_01911).
Coproporphyrin III => Fe-coproporphyrin III. Fe-coproporphyrin III + 2 H+ <=> Coproporphyrin III + Fe2+ (R11329, EC 4.99.1.9). Catalysed by protoporphyrin/coproporphyrin ferrochelatase: O77CONTIG1_00536, hemH.
D-Fructose 6-phosphate => D-Mannose 6-phosphate. D-Mannose 6-phosphate <=> D-Fructose 6-phosphate (R00772, EC 5.3.1.8). Catalysed by mannose-6-phosphate isomerase: algA_1 (O77CONTIG1_00306).
D-Mannose 1-phosphate => GDP-mannose. GTP + D-Mannose 1-phosphate <=> Diphosphate + GDP-mannose (R00885, EC 2.7.7.13). Catalysed by mannose-1-phosphate guanylyltransferase: hddC_1 (O77CONTIG1_00862).
7,8-Dihydroneopterin => 6-(Hydroxymethyl)-7,8-dihydropterin. 7,8-Dihydroneopterin <=> Glycolaldehyde + 6-(Hydroxymethyl)-7,8-dihydropterin (R03504, EC 4.1.2.25). Catalysed by 7,8-dihydroneopterin aldolase/epimerase/oxygenase: folB (O77CONTIG1_03297).
6-(Hydroxymethyl)-7,8-dihydropterin => Dihydropteroate. 6-(Hydroxymethyl)-7,8-dihydropterin + 4-Aminobenzoate <=> Dihydropteroate + H2O (R03066, EC 2.5.1.15). Catalysed by dihydropteroate synthase: folP (O77CONTIG1_02210).
6-Hydroxymethyl-7,8-dihydropterin diphosphate => Dihydropteroate. 6-Hydroxymethyl-7,8-dihydropterin diphosphate + 4-Aminobenzoate <=> Diphosphate + Dihydropteroate (R03067, EC 2.5.1.15). Catalysed by dihydropteroate synthase: folP.
Dihydropteroate => Dihydrofolate. ATP + Dihydropteroate + L-Glutamate <=> ADP + Orthophosphate + Dihydrofolate (R02237, EC 6.3.2.12, 6.3.2.17). Catalysed by dihydrofolate synthase / folylpolyglutamate synthase: fgs (O77CONTIG1_03354).
D-Glucose 1-phosphate => UDP-glucose. UTP + D-Glucose 1-phosphate <=> Diphosphate + UDP-glucose (R00289, EC 2.7.7.9). Catalysed by UTP---glucose-1-phosphate uridylyltransferase: hddC_1.
UDP-glucose => UDP-glucuronate. UDP-glucose + H2O + 2 NAD+ <=> UDP-glucuronate + 2 NADH + 2 H+ (R00286, EC 1.1.1.22). Catalysed by UDPglucose 6-dehydrogenase: tuaD (O77CONTIG1_02963).
3-Amino-2-oxopropyl phosphate => Pyridoxine phosphate. 3-Amino-2-oxopropyl phosphate + 1-Deoxy-D-xylulose 5-phosphate <=> Pyridoxine phosphate + Orthophosphate + 2 H2O (R05838, EC 2.6.99.2). Catalysed by pyridoxine 5-phosphate synthase: pdxJ (O77CONTIG1_02449).
Pyridoxine phosphate => Pyridoxal phosphate. Pyridoxine phosphate + Oxygen <=> Hydrogen peroxide + Pyridoxal phosphate (R00278, EC 1.4.3.5). Catalysed by pyridoxamine 5'-phosphate oxidase: O77CONTIG1_00352.
Thiamin monophosphate => Thiamine. Thiamin monophosphate + H2O <=> Thiamine + Orthophosphate (R02135, EC 3.1.3.1). Catalysed by alkaline phosphatase: phoA (O77CONTIG1_02548).
5-Amino-6-(1-D-ribitylamino)uracil => 5-Amino-5-(4-hydroxybenzyl)-6-(D-ribitylimino)-5,6-dihydrouracil. 5-Amino-6-(1-D-ribitylamino)uracil + L-Tyrosine + S-Adenosyl-L-methionine <=> 5-Amino-5-(4-hydroxybenzyl)-6-(D-ribitylimino)-5,6-dihydrouracil + Iminoglycine + L-Methionine + 5'-Deoxyadenosine (R12161, EC 2.5.1.147). Catalysed by 5-amino-6-(D-ribitylamino)uracil---L-tyrosine 4-hydroxyphenyl transferase: mqnE (O77CONTIG1_00551).
5-Amino-5-(4-hydroxybenzyl)-6-(D-ribitylimino)-5,6-dihydrouracil => 7,8-Didemethyl-8-hydroxy-5-deazariboflavin. 5-Amino-5-(4-hydroxybenzyl)-6-(D-ribitylimino)-5,6-dihydrouracil + S-Adenosyl-L-methionine <=> 7,8-Didemethyl-8-hydroxy-5-deazariboflavin + Ammonia + L-Methionine + 5'-Deoxyadenosine (R12162, EC 4.3.1.32). Catalysed by 7,8-didemethyl-8-hydroxy-5-deazariboflavin synthase: O77CONTIG1_03950.
(2R)-O-Phospho-3-sulfolactate => (2R)-3-Sulfolactate. (2R)-O-Phospho-3-sulfolactate + H2O <=> (2R)-3-Sulfolactate + Orthophosphate (R05789, EC 3.1.3.71). Catalysed by 2-phosphosulfolactate phosphatase: comB_1 (O77CONTIG1_00275).
Pantothenate => D-4'-Phosphopantothenate. ATP + Pantothenate <=> ADP + D-4'-Phosphopantothenate (R03018, EC 2.7.1.33). Catalysed by type III pantothenate kinase: coaX (O77CONTIG1_00408).
Dephospho-CoA => CoA. ATP + Dephospho-CoA <=> ADP + CoA (R00130, EC 2.7.1.24). Catalysed by dephospho-CoA kinase: coaE (O77CONTIG1_00259).
8-Amino-7-(carboxyamino)nonanoate => Dethiobiotin. 8-Amino-7-(carboxyamino)nonanoate + ATP <=> Dethiobiotin + ADP + Orthophosphate (R12934, EC 6.3.3.3). Catalysed by dethiobiotin synthetase: bioD1, bioD.
gamma-L-Glutamyl-L-cysteine => Glutathione. ATP + gamma-L-Glutamyl-L-cysteine + Glycine <=> ADP + Orthophosphate + Glutathione (R00497, EC 6.3.2.3). Catalysed by glutathione synthase: gshB (O77CONTIG1_01442).
2-Methyl-6-solanyl-1,4-benzoquinol => Plastoquinol-9. S-Adenosyl-L-methionine + 2-Methyl-6-solanyl-1,4-benzoquinol <=> S-Adenosyl-L-homocysteine + Plastoquinol-9 (R10709, EC 2.1.1.295). Catalysed by MPBQ/MSBQ methyltransferase: rebM_3.
7,8-Dihydroneopterin 3'-triphosphate => 7,8-Dihydroneopterin. 7,8-Dihydroneopterin 3'-triphosphate + 3 H2O <=> 7,8-Dihydroneopterin + 3 Orthophosphate (R04620, EC 3.1.3.1). Catalysed by alkaline phosphatase: phoA.
Chorismate => 4-Amino-4-deoxychorismate. Chorismate + L-Glutamine <=> 4-Amino-4-deoxychorismate + L-Glutamate (R01716, EC 2.6.1.85). Catalysed by para-aminobenzoate synthetase / 4-amino-4-deoxychorismate lyase: pabB (O77CONTIG1_04483).
4-Amino-4-deoxychorismate => 4-Aminobenzoate. 4-Amino-4-deoxychorismate <=> 4-Aminobenzoate + Pyruvate (R05553, EC 4.1.3.38). Catalysed by para-aminobenzoate synthetase / 4-amino-4-deoxychorismate lyase: pabB.
Phylloquinone => Phylloquinol. Phylloquinone + NADH + H+ <=> Phylloquinol + NAD+ (R03816, EC 1.6.5.2). Catalysed by NAD(P)H dehydrogenase (quinone): pnpB (O77CONTIG1_02697).
Heme => Heme O. Heme + H2O + trans,trans-Farnesyl diphosphate <=> Heme O + Diphosphate (R07411, EC 2.5.1.141). Catalysed by heme o synthase: ctaB (O77CONTIG1_03687).
Heme O => Heme A. Heme O + H2O + 2 Acceptor <=> Heme A + 2 Reduced acceptor (R07412, EC 1.17.99.9). Catalysed by heme a synthase: ctaA (O77CONTIG1_03688).
GTP => 7,8-Dihydroneopterin 3'-triphosphate. GTP + H2O <=> 7,8-Dihydroneopterin 3'-triphosphate + Formate (R00424, EC 3.5.4.16). Catalysed by GTP cyclohydrolase IA: folE (O77CONTIG1_01306).
7,8-Dihydroneopterin 3'-triphosphate => 6-Pyruvoyltetrahydropterin. 7,8-Dihydroneopterin 3'-triphosphate <=> 6-Pyruvoyltetrahydropterin + Triphosphate (R04286, EC 4.2.3.12). Catalysed by 6-pyruvoyltetrahydropterin/6-carboxytetrahydropterin synthase: queD_1 (O77CONTIG1_02576), queD_2 (O77CONTIG1_02577).
4-Methyl-5-(2-phosphooxyethyl)thiazole + 4-Amino-5-hydroxymethyl-2-methylpyrimidine diphosphate => Thiamin monophosphate. 4-Amino-5-hydroxymethyl-2-methylpyrimidine diphosphate + 4-Methyl-5-(2-phosphooxyethyl)thiazole <=> Diphosphate + Thiamin monophosphate (R03223, EC 2.5.1.3). Catalysed by thiamine-phosphate pyrophosphorylase: thiE.
Menaquinone => Menaquinol. Menaquinone + H+ + NADH <=> Menaquinol + NAD+ (R02964, EC 1.6.5.2). Catalysed by NAD(P)H dehydrogenase (quinone): pnpB.
NAD+ => NADP+. ATP + NAD+ <=> ADP + NADP+ (R00104, EC 2.7.1.23). Catalysed by NAD+ kinase: ppnK_1 (O77CONTIG1_03849), ppnK_2 (O77CONTIG1_04575).
Tetrahydrofolate <=> THF-L-glutamate. ATP + Tetrahydrofolate + L-Glutamate <=> ADP + Orthophosphate + THF-L-glutamate (R00942, EC 6.3.2.17). Catalysed by dihydrofolate synthase / folylpolyglutamate synthase: fgs.
Thiamine => 5-(2-Hydroxyethyl)-4-methylthiazole + 4-Amino-5-hydroxymethyl-2-methylpyrimidine. Thiamine + H2O <=> 4-Amino-5-hydroxymethyl-2-methylpyrimidine + 5-(2-Hydroxyethyl)-4-methylthiazole + H+ (R02133, EC 3.5.99.2). Catalysed by thiaminase (transcriptional activator TenA): tenA (O77CONTIG1_02036).
4-Amino-5-hydroxymethyl-2-methylpyrimidine => 4-Amino-2-methyl-5-(phosphooxymethyl)pyrimidine. ATP + 4-Amino-5-hydroxymethyl-2-methylpyrimidine <=> ADP + 4-Amino-2-methyl-5-(phosphooxymethyl)pyrimidine (R03471, EC 2.7.1.49). Catalysed by hydroxymethylpyrimidine/phosphomethylpyrimidine kinase: pdxK.
Enzyme N6-(dihydrolipoyl)lysine <=> Enzyme N6-(lipoyl)lysine. Enzyme N6-(dihydrolipoyl)lysine + NAD+ <=> Enzyme N6-(lipoyl)lysine + NADH + H+ (R07618, EC 1.8.1.4). Catalysed by dihydrolipoyl dehydrogenase: lpdA_2 (O77CONTIG1_03326).
L-Methionine => S-Adenosyl-L-methionine. Orthophosphate + Diphosphate + S-Adenosyl-L-methionine <=> ATP + L-Methionine + H2O (R00177, EC 2.5.1.6). Catalysed by S-adenosylmethionine synthetase: metK (O77CONTIG1_02873).
Nicotinate => Nicotinate D-ribonucleotide. Nicotinate D-ribonucleotide + Diphosphate + ADP + Orthophosphate <=> Nicotinate + 5-Phospho-alpha-D-ribose 1-diphosphate + ATP + H2O + H+ (R01724, EC 6.3.4.21). Catalysed by nicotinate phosphoribosyltransferase: pncB2 (O77CONTIG1_03202).
Cob(I)alamin => Cobamide coenzyme. ATP + Cob(I)alamin <=> Triphosphate + Cobamide coenzyme (R01492, EC 2.5.1.17). Catalysed by cob(I)alamin adenosyltransferase: btuR_1; cob(I)alamin adenosyltransferase: btuR_2, cobO.
3-(4-Hydroxyphenyl)pyruvate => Homogentisate. 3-(4-Hydroxyphenyl)pyruvate + Oxygen <=> Homogentisate + CO2 (R02521, EC 1.13.11.27). Catalysed by 4-hydroxyphenylpyruvate dioxygenase: hpd (O77CONTIG1_04625).
L-Cysteine => [Enzyme]-S-sulfanylcysteine. [Enzyme]-cysteine + L-Cysteine <=> [Enzyme]-S-sulfanylcysteine + L-Alanine (R07460, EC 2.8.1.7). Catalysed by cysteine desulfurase: iscS_1 (O77CONTIG1_01129), iscS_2 (O77CONTIG1_03309), iscS_3 (O77CONTIG1_03394), nifS (O77CONTIG1_04725).
Octanoic acid => [Lipoyl-carrier protein E2]-N6-octanoyl-L-lysine. ATP + Octanoic acid + Lipoyl-carrier protein E2 <=> [Lipoyl-carrier protein E2]-N6-octanoyl-L-lysine + AMP + Diphosphate (R12429, EC 6.3.1.20). Catalysed by lipoate---protein ligase: lipM (O77CONTIG1_02859).
THF-polyglutamate <=> THF-polyglutamate. ATP + THF-polyglutamate(n) + L-Glutamate <=> ADP + Orthophosphate + THF-polyglutamate(n+1) (R04241, EC 6.3.2.17). Catalysed by dihydrofolate synthase / folylpolyglutamate synthase: fgs.

Other genes on the map
folK (O77CONTIG1_01653): 2-amino-4-hydroxy-6-hydroxymethyldihydropteridine pyrophosphokinase [K00950; EC 2.7.6.3]

Modules complete in this genome
Tocopherol/tocotorienol biosynthesis, homogentisate + phytyl/geranylgeranyl-PP => tocopherol/tocotorienol (M00112)
Adenine ribonucleotide biosynthesis, IMP => ADP,ATP (M00049)
Pyrimidine ribonucleotide biosynthesis, UMP => UDP/UTP,CDP/CTP (M00052)
NAD biosynthesis, aspartate => quinolinate => NAD (M00115)
Heme biosynthesis, plants and bacteria, glutamate => heme (M00121)
Biotin biosynthesis, pimeloyl-ACP/CoA => biotin (M00123)
Pimeloyl-ACP biosynthesis, BioC-BioH pathway, malonyl-ACP => pimeloyl-ACP (M00572)
Lipoic acid biosynthesis, plants and bacteria, octanoyl-ACP => dihydrolipoyl-E2/H (M00881)
Molybdenum cofactor biosynthesis, GTP => molybdenum cofactor (M00880)
